# De Novo Triacylglycerol Biosynthesis TG(18:1(11Z)/22:2(13Z,16Z)/18:2(9Z,12Z)) (SMP0021981, PW022856)

Organism: Homo sapiens
Category: Metabolic

## Description
A triglyceride (TG, triacylglycerol, TAG, or triacylglyceride) is an ester derived from glycerol and three fatty acids. Triglycerides are the main constituents of body fat in humans and other animals, as well as vegetable fat. They are also present in the blood to enable the bidirectional transference of adipose fat and blood glucose from the liver, and are a major component of human skin oils. (Wikipedia) De novo biosynthesis of triglycerides is also known as the phosphatidic acid pathway, and it is mainly associated with the liver and adipose tissue. All membrane-localized enzymes are coloured dark green in the image. First, dihydroxyacetone phosphate (or glycerone phosphate) from glycolysis is used by the cytosolic enzyme glycerol-3-phosphate dehydrogenase [NAD(+)] to synthesize sn-glycerol 3-phosphate. Second, the mitochondrial outer membrane enzyme glycerol-3-phosphate acyltransferase esterifies an acyl-group to the sn-1 position of sn-glycerol 3-phosphate to form 1-acyl-sn-glycerol 3-phosphate (lysophosphatidic acid or LPA). The next three steps are localized to the endoplasmic reticulum membrane. The enzyme 1-acyl-sn-glycerol-3-phosphate acyltransferase converts LPA into phosphatidic acid (1,2-diacyl-sn-glycerol 3-phosphate) by esterifying an acyl-group to the sn-2 position of the glycerol backbone. Next, magnesium-dependent phosphatidate phosphatase catalyzes the conversion of phosphatidic acid into diacylglycerol. Last, the enzyme diacylglycerol O-acyltransferase synthesizes triacylglycerol from diacylglycerol and a fatty acyl-CoA.

## Proteins
Glycerol-3-phosphate acyltransferase 1, mitochondrial (GPAM, Q9HCL2); Glycerol-3-phosphate dehydrogenase [NAD(+)], cytoplasmic (GPD1, P21695); 1-acyl-sn-glycerol-3-phosphate acyltransferase alpha (AGPAT1, Q99943); Diacylglycerol O-acyltransferase 1 (DGAT1, O75907); Phosphatidate phosphatase LPIN1 (LPIN1, Q14693)

## Metabolites
Coenzyme A; DG(18:1(11Z)/22:2(13Z,16Z)/0:0); Dihydroxyacetone phosphate; Docosadienoyl-CoA; Glycerol 3-phosphate; Hydrogen Ion; LPA(18:1(11Z)/0:0); Linoleoyl-CoA; NAD; NADH; PA(18:1(11Z)/22:2(13Z,16Z)); Phosphate; TG(18:1(11Z)/22:2(13Z,16Z)/18:2(9Z,12Z)); Water; cis-Vaccenoyl-CoA

## Reactions
1. NADH + Dihydroxyacetone phosphate + Hydrogen Ion => NAD + Glycerol 3-phosphate; enzyme: Glycerol-3-phosphate dehydrogenase [NAD(+)], cytoplasmic (GPD1)
2. Glycerol 3-phosphate + cis-Vaccenoyl-CoA => Coenzyme A + LPA(18:1(11Z)/0:0); enzyme: Glycerol-3-phosphate acyltransferase 1, mitochondrial (GPAM)
3. Docosadienoyl-CoA + LPA(18:1(11Z)/0:0) => Coenzyme A + PA(18:1(11Z)/22:2(13Z,16Z)); enzyme: 1-acyl-sn-glycerol-3-phosphate acyltransferase alpha (AGPAT1)
4. PA(18:1(11Z)/22:2(13Z,16Z)) + Water => DG(18:1(11Z)/22:2(13Z,16Z)/0:0) + Phosphate; enzyme: Phosphatidate phosphatase LPIN1 (LPIN1)
5. Linoleoyl-CoA + DG(18:1(11Z)/22:2(13Z,16Z)/0:0) => Coenzyme A + TG(18:1(11Z)/22:2(13Z,16Z)/18:2(9Z,12Z)); enzyme: Diacylglycerol O-acyltransferase 1 (DGAT1)

## Linked pathways
Glycolysis via Dihydroxyacetone phosphate

## References
PMID 18238778, PMID 21873652, PMID 16214399, PMID 8944226, PMID 24549054, PMID 7772607, PMID 14702039, PMID 17974005